A KEGG organism pathway
Organism: Achromobacter sp. JD417 (Prokaryotes > Bacteria > Betaproteobacteria > Achromobacter)
The steps and any description are KEGG's general ones. This genome's genes are matched to them by orthology.
Only part of this genome's gene assignments is listed here.

Genes
ligA (LN047_06240): DNA ligase (NAD+) [K01972; EC 6.5.1.2]
polA (LN047_07660): DNA polymerase I [K02335; EC 2.7.7.7]
uvrB (LN047_16415): excinuclease ABC subunit B [K03702]
uvrC (LN047_17695): excinuclease ABC subunit C [K03703]
mfd (LN047_06175): transcription-repair coupling factor (superfamily II helicase) [K03723; EC 5.6.2.4]

Name of this pathway: Nucleotide excision repair - Achromobacter sp. JD417
KEGG pathway achj03420
Class: Genetic Information Processing > Replication and repair

Nucleotide excision repair (NER) is a mechanism to recognize and repair bulky DNA damage caused by compounds, environmental carcinogens, and exposure to UV-light. In humans hereditary defects in the NER pathway are linked to at least three diseases: xeroderma pigmentosum (XP), Cockayne syndrome (CS), and trichothiodystrophy (TTD). The repair of damaged DNA involves at least 30 polypeptides within two different sub-pathways of NER known as transcription-coupled repair (TCR-NER) and global genome repair (GGR-NER). TCR refers to the expedited repair of lesions located in the actively transcribed strand of genes by RNA polymerase II (RNAP II). In GGR-NER the first step of damage recognition involves XPC-hHR23B complex together with XPE complex (in prokaryotes, uvrAB complex). The following steps of GGR-NER and TCR-NER are similar.
